Nucleotide metabolism in an organism or community that the file does not name
Subsystem of Model Exported from COBRA Toolbox (emilpaulitz/PCM), a genome-scale metabolic model of an organism or community that the file does not name. It holds 49 reactions and 6 genes.

1. N6-(1,2-dicarboxyethyl)AMP AMP-lyase (fumarate-forming), EC 4.3.2.2
   adenylo-succinate => Adenosine 5-monophosphate + Fumarate  (chloroplast)
   Genes: ATTsu_0_1G41480

2. ATP:AMP phosphotransferase, EC 2.7.4.3
   Adenosine 5-monophosphate + Adenosine 5-triphosphate => 2 Adenosine 5-diphosphate  (chloroplast)
   Genes: ATTsu_0_5G35730

3. ATP:AMP phosphotransferase (reversible), EC 2.7.4.3
   2 Adenosine 5-diphosphate => Adenosine 5-monophosphate + Adenosine 5-triphosphate  (chloroplast)
   Genes: ATTsu_0_5G35730

4. AMP aminohydrolase
   Adenosine 5-monophosphate + H2O, water + H+, proton => Inosine 5-Monophosphate + Ammonia  (chloroplast)
   Note: Evidence and GPR from Uniprot or BRENDA

5. IMP:NAD+ oxidoreductase
   H2O, water + H+, proton + Inosine 5-Monophosphate + Nicotinamide adenine dinucleotide => Nicotinamide adenine dinucleotide - reduced + Xanthosine 5'-phosphate  (chloroplast)
   Note: Evidence and GPR from Uniprot or BRENDA

6. IMP:NAD+ oxidoreductase (reversible)
   Nicotinamide adenine dinucleotide - reduced + Xanthosine 5'-phosphate => H2O, water + H+, proton + Inosine 5-Monophosphate + Nicotinamide adenine dinucleotide  (chloroplast)
   Note: Evidence and GPR from Uniprot or BRENDA

7. ATP pyrophosphohydrolase
   H2O, water + Adenosine 5-triphosphate => Adenosine 5-monophosphate + Diphosphate, Pyrophosphate + H+, proton  (chloroplast)

8. UMP:diphosphate phospho-alpha-D-ribosyltransferase
   Diphosphate, Pyrophosphate + Uridine 5-phosphate => 5-Phosphoribosyl 1-pyrophosphate + Uracil  (chloroplast)
   Genes: ATTsu_0_3G49590

9. UMP:diphosphate phospho-alpha-D-ribosyltransferase (reversible)
   5-Phosphoribosyl 1-pyrophosphate + Uracil => Diphosphate, Pyrophosphate + Uridine 5-phosphate  (chloroplast)
   Genes: ATTsu_0_3G49590

10. ATP:UMP phosphotransferase
   Adenosine 5-triphosphate + Uridine 5-phosphate => Adenosine 5-diphosphate + Uridine diphosphate  (chloroplast)
   Genes: ATTsu_0_3G27990

11. ATP:UMP phosphotransferase (reversible)
   Adenosine 5-diphosphate + Uridine diphosphate => Adenosine 5-triphosphate + Uridine 5-phosphate  (chloroplast)
   Genes: ATTsu_0_3G27990

12. ATP:UDP phosphotransferase, EC 2.7.4.6
   Adenosine 5-triphosphate + Uridine diphosphate => Adenosine 5-diphosphate + Uridine triphosphate  (chloroplast)
   Genes: ATTsu_0_5G62040

13. ATP:nucleoside-diphosphate phosphotransferase (reversible), EC 2.7.4.6
   Adenosine 5-diphosphate + Nucleoside triphosphate => Adenosine 5-triphosphate + H+, proton + NDP  (chloroplast)
   Genes: ATTsu_0_5G62040

14. ATP:GDP phosphotransferase, EC 2.7.4.6
   Adenosine 5-triphosphate + Guanosine diphosphate => Adenosine 5-diphosphate + Guanosine triphosphate  (chloroplast)
   Genes: ATTsu_0_5G62040

15. ATP:GMP phosphotransferase (reversible)
   Adenosine 5-diphosphate + 2 H+, proton + Guanosine diphosphate => Adenosine 5-triphosphate + GMP  (chloroplast)
   Note: Imported from aragem model, gpr from Uniprot

16. ATP:nucleoside-diphosphate phosphotransferase, EC 2.7.4.6
   Adenosine 5-triphosphate + H+, proton + NDP => Adenosine 5-diphosphate + Nucleoside triphosphate  (chloroplast)
   Genes: ATTsu_0_5G62040

17. ATP:CMP phosphotransferase (reversible)
   Adenosine 5-diphosphate + CDP => Adenosine 5-triphosphate + Cytidine 5-monophosphate  (chloroplast)
   Note: Imported from aragem model, gpr from Uniprot

18. ATP:GMP phosphotransferase
   Adenosine 5-triphosphate + GMP => Adenosine 5-diphosphate + 2 H+, proton + Guanosine diphosphate  (chloroplast)
   Note: Imported from aragem model, gpr from Uniprot

19. ATP:IDP phosphotransferase (reversible), EC 2.7.4.6
   Adenosine 5-diphosphate + ITP => Adenosine 5-triphosphate + H+, proton + IDP  (chloroplast)
   Genes: ATTsu_0_5G62040

20. ATP:CMP phosphotransferase
   Adenosine 5-triphosphate + Cytidine 5-monophosphate => Adenosine 5-diphosphate + CDP  (chloroplast)
   Note: Imported from aragem model, gpr from Uniprot

21. ATP:dAMP phosphotransferase (reversible)
   Adenosine 5-diphosphate + dADP => Adenosine 5-triphosphate + dAMP  (chloroplast)
   Genes: ATTsu_0_5G35730

22. ATP:CDP phosphotransferase, EC 2.7.4.6
   Adenosine 5-triphosphate + CDP => Adenosine 5-diphosphate + Cytidine triphosphate  (chloroplast)
   Genes: ATTsu_0_5G62040

23. ATP:dTDP phosphotransferase (reversible)
   Adenosine 5-diphosphate + dTTP => Adenosine 5-triphosphate + H+, proton + dTDP  (chloroplast)
   Genes: ATTsu_0_5G62040

24. ATP:IDP phosphotransferase, EC 2.7.4.6
   Adenosine 5-triphosphate + H+, proton + IDP => Adenosine 5-diphosphate + ITP  (chloroplast)
   Genes: ATTsu_0_5G62040

25. ATP:dCDP phosphotransferase (reversible)
   Adenosine 5-diphosphate + dCTP => Adenosine 5-triphosphate + H+, proton + dCDP  (chloroplast)
   Genes: ATTsu_0_5G62040

26. ATP:dADP phosphotransferase, EC 2.7.4.6
   Adenosine 5-triphosphate + dADP => Adenosine 5-diphosphate + dATP  (chloroplast)
   Genes: ATTsu_0_5G62040

27. ATP:dUDP phosphotransferase (reversible)
   Adenosine 5-diphosphate + dUTP => Adenosine 5-triphosphate + dUDP  (chloroplast)
   Genes: ATTsu_0_5G62040

28. ATP:guanosine 5'-phosphotransferase
   Adenosine 5-triphosphate + H+, proton + Guanosine => Adenosine 5-diphosphate + GMP  (chloroplast)
   Note: Evidence and GPR from Uniprot or BRENDA

29. ATP:dIDP phosphotransferase (reversible)
   Adenosine 5-diphosphate + dITP => Adenosine 5-triphosphate + H+, proton + dIDP  (chloroplast)
   Genes: ATTsu_0_5G62040

30. xanthosine-5'-phosphate:ammonia ligase (AMP-forming)
   Adenosine 5-triphosphate + Xanthosine 5'-phosphate + Ammonia => Adenosine 5-monophosphate + Diphosphate, Pyrophosphate + 2 H+, proton + GMP  (chloroplast)
   Note: Evidence and GPR from Uniprot or BRENDA

31. adenosine aminohydrolase
   H2O, water + H+, proton + Adenosine => Inosine + Ammonia  (chloroplast)
   Note: Evidence and GPR from Uniprot or BRENDA

32. inosine ribohydrolase
   H2O, water + Inosine => Hypoxanthine + D-Ribose  (chloroplast)
   Note: Evidence and GPR from Uniprot or BRENDA

33. inosine:phosphate alpha-D-ribosyltransferase
   Orthophosphate + 2 H+, proton + Inosine => Hypoxanthine + alpha-D-Ribose 1-phosphate  (chloroplast)
   Note: Evidence and GPR from Uniprot or BRENDA

34. adenosine:phosphate alpha-D-ribosyltransferase (reversible)
   Adenine + alpha-D-Ribose 1-phosphate => Orthophosphate + 2 H+, proton + Adenosine  (chloroplast)
   Note: Evidence and GPR from Uniprot or BRENDA

35. adenosine:phosphate alpha-D-ribosyltransferase
   Orthophosphate + 2 H+, proton + Adenosine => Adenine + alpha-D-Ribose 1-phosphate  (chloroplast)
   Note: Evidence and GPR from Uniprot or BRENDA

36. dCMP aminohydrolase
   H2O, water + H+, proton + dCMP => dUMP + Ammonia  (chloroplast)
   Note: Evidence and GPR from Uniprot or BRENDA

37. ATP:dGDP phosphotransferase
   Adenosine 5-triphosphate + H+, proton + dGDP => Adenosine 5-diphosphate + dGTP  (chloroplast)
   Genes: ATTsu_0_5G62040

38. cytidine aminohydrolase
   H2O, water + H+, proton + Cytidine => Uridine + Ammonia  (chloroplast)
   Note: Evidence and GPR from Uniprot or BRENDA

39. ATP:dTDP phosphotransferase
   Adenosine 5-triphosphate + H+, proton + dTDP => Adenosine 5-diphosphate + dTTP  (chloroplast)
   Genes: ATTsu_0_5G62040

40. dUTP nucleotidohydrolase
   H2O, water + H+, proton + dUTP => Diphosphate, Pyrophosphate + dUMP  (chloroplast)
   Note: Evidence and GPR from Uniprot or BRENDA

41. guanosine:phosphate alpha-D-ribosyltransferase
   Orthophosphate + 2 H+, proton + Guanosine => Guanine + alpha-D-Ribose 1-phosphate  (chloroplast)
   Note: Evidence and GPR from Uniprot or BRENDA

42. ATP:dCDP phosphotransferase
   Adenosine 5-triphosphate + H+, proton + dCDP => Adenosine 5-diphosphate + dCTP  (chloroplast)
   Genes: ATTsu_0_5G62040

43. dCTP aminohydrolase
   H2O, water + dCTP => 3 H+, proton + dUTP + Ammonia  (chloroplast)
   Note: Evidence and GPR from Uniprot or BRENDA

44. deoxycytidine aminohydrolase
   H2O, water + H+, proton + Deoxycytidine => Deoxyuridine + Ammonia  (chloroplast)
   Note: Evidence and GPR from Uniprot or BRENDA

45. ATP:dIDP phosphotransferase
   Adenosine 5-triphosphate + H+, proton + dIDP => Adenosine 5-diphosphate + dITP  (chloroplast)
   Genes: ATTsu_0_5G62040

46. UTP:formate 2'-oxidoreductase
   Formate + Uridine triphosphate + H+, proton => H2O, water + dUTP + CO2, carbon dioxide  (chloroplast)
   Note: Evidence and GPR from Uniprot or BRENDA

47. ATP:dAMP phosphotransferase
   Adenosine 5-triphosphate + dAMP => Adenosine 5-diphosphate + dADP  (chloroplast)
   Genes: ATTsu_0_5G35730

48. ATP:dUDP phosphotransferase
   Adenosine 5-triphosphate + dUDP => Adenosine 5-diphosphate + dUTP  (chloroplast)
   Genes: ATTsu_0_5G62040

49. N6-(1,2-dicarboxyethyl)AMP AMP-lyase (fumarate-forming), EC 4.3.2.2
   adenylo-succinate => Adenosine 5-monophosphate + Fumarate  (chloroplast)
   Genes: ATTsu_0_4G26020